model_bp3 (SystemsBioinformatics/pub-data): Fructose and mannose metabolism
Organism: an organism or community that the file does not name
8 reactions and 7 genes.

1. R01015 (D-Glyceraldehyde3-phosphate<=>Glyceronephosphate)
   D-Glyceraldehyde 3-phosphate ⇌ Glycerone phosphate  (C 00002)
   Genes: BP0801
   KEGG R01015

2. R09030 (D-Allose6-phosphate<=>D-Allulose6-phosphate)
   D-Allose 6-phosphate ⇌ D-Allulose 6-phosphate  (C 00002)
   Genes: BP2339
   KEGG R09030

3. R01818 (D-Mannose6-phosphate<=>D-Mannose1-phosphate)
   D-Mannose 6-phosphate ⇌ D-Mannose 1-phosphate  (C 00001)
   Genes: BP3141
   KEGG R01818

4. R01819 (D-Mannose6-phosphate<=>beta-D-Fructose6-phosphate)
   D-Mannose 6-phosphate ⇌ beta-D-Fructose 6-phosphate  (C 00001)
   Genes: BP0894
   KEGG R01819

5. R02262 (L-Fuculose1-phosphate<=>Glyceronephosphate+(S)-Lactaldehyde)
   L-Fuculose 1-phosphate ⇌ Glycerone phosphate + (S)-Lactaldehyde  (C 00001)
   Genes: BP2662
   KEGG R02262

6. R01070 (beta-D-Fructose1,6-bisphosphate<=>Glyceronephosphate+D-Glyceraldehyde3-phosphate)
   beta-D-Fructose 1,6-bisphosphate ⇌ Glycerone phosphate + D-Glyceraldehyde 3-phosphate  (C 00001)
   Genes: BP1519
   KEGG R01070

7. R02568 (D-Fructose1-phosphate<=>Glyceronephosphate+D-Glyceraldehyde)
   D-Fructose 1-phosphate ⇌ Glycerone phosphate + D-Glyceraldehyde  (C 00001)
   Genes: BP1519
   KEGG R02568

8. R04780 (beta-D-Fructose1,6-bisphosphate+H2O<=>beta-D-Fructose6-phosphate+Orthophosphate)
   beta-D-Fructose 1,6-bisphosphate + H2O ⇌ Orthophosphate + beta-D-Fructose 6-phosphate  (C 00002)
   Genes: BP0868
   KEGG R04780

Genes: BP0801, BP2339, BP3141, BP0894, BP2662, BP1519, BP0868